Pathway: Homologous recombination - Endozoicomonas sp. GU-1
KEGG pathway eng03440
Organism: Endozoicomonas sp. GU-1 (Prokaryotes > Bacteria > other Gammaproteobacteria > Endozoicomonas)
Genes are placed on KEGG's reference pathway by orthology. The organism may not use every step.
Only part of this genome's gene assignments is listed here.
Class: Genetic Information Processing > Replication and repair

[Genes]
  pnp (O2T12_03870): polyribonucleotide nucleotidyltransferase [K00962; EC 2.7.7.8]
  ruvC (O2T12_17670): crossover junction endodeoxyribonuclease RuvC [K01159; EC 3.1.21.10]
  dnaB (O2T12_04590): replicative DNA helicase [K02314; EC 5.6.2.3]
  dnaG (O2T12_03885): DNA primase [K02316; EC 2.7.7.101]
  polA (O2T12_00520): DNA polymerase I [K02335; EC 2.7.7.7]
  dnaE (O2T12_12185): DNA polymerase III subunit alpha [K02337; EC 2.7.7.7]
  dnaN (O2T12_00825): DNA polymerase III subunit beta [K02338; EC 2.7.7.7]
  O2T12_09205: DNA polymerase III subunit chi [K02339; EC 2.7.7.7]
  holA (O2T12_06485): DNA polymerase III subunit delta [K02340; EC 2.7.7.7]
  O2T12_09690: DNA polymerase III subunit delta' [K02341; EC 2.7.7.7]
  dnaQ (O2T12_13570): DNA polymerase III subunit epsilon [K02342; EC 2.7.7.7]
  O2T12_14485: 3'-5' exonuclease [K02342; EC 2.7.7.7]
  O2T12_14420: single-stranded DNA-binding protein [K03111]
  ssb (O2T12_20235): single-stranded DNA-binding protein [K03111]
  ssb (O2T12_24945): single-stranded DNA-binding protein [K03111]
  O2T12_25435: single-stranded DNA-binding protein [K03111]
  O2T12_09020: DNA topoisomerase III [K03169; EC 5.6.2.1]
  O2T12_24510: AAA family ATPase [K03546]
  sbcD (O2T12_24505): exonuclease subunit SbcD [K03547]
  ruvA (O2T12_17665): Holliday junction branch migration protein RuvA [K03550]
  ruvB (O2T12_17660): Holliday junction branch migration DNA helicase RuvB [K03551; EC 5.6.2.4]
  recA (O2T12_15095): recombinase RecA [K03553]
  O2T12_06875: regulatory protein RecX [K03565]
  O2T12_15090: regulatory protein RecX [K03565]
  recD (O2T12_11075): exodeoxyribonuclease V subunit alpha [K03581; EC 3.1.11.5]
  O2T12_11090: UvrD-helicase domain-containing protein [K03582; EC 3.1.11.5]
  recC (O2T12_11095): exodeoxyribonuclease V subunit gamma [K03583; EC 3.1.11.5]
  recO (O2T12_11180): DNA repair protein RecO [K03584]
  recF (O2T12_00830): DNA replication/repair protein RecF [K03629]
  recN (O2T12_20950): DNA repair protein RecN [K03631]
  recQ (O2T12_15890): DNA helicase RecQ [K03654; EC 5.6.2.4]
  recQ (O2T12_18520): DNA helicase RecQ [K03654; EC 5.6.2.4]
  recG (O2T12_00150): ATP-dependent DNA helicase RecG [K03655; EC 5.6.2.4]
  uvrD (O2T12_00345): DNA helicase II [K03657; EC 5.6.2.4]
  O2T12_17035: ATP-dependent helicase [K03657; EC 5.6.2.4]
  O2T12_07565: primosomal protein N' [K04066; EC 5.6.2.4]
  recR (O2T12_11610): recombination mediator RecR [K06187]
  recJ (O2T12_11025): single-stranded-DNA-specific exonuclease RecJ [K07462; EC 3.1.-.-]
